cobraModels (diCenzo-GC/S_meliloti_pSymA_swapping): Glyoxylate and dicarboxylate metabolism
Organism: an organism or community that the file does not name
19 reactions and 42 genes.
The model file names no subsystems; reactions are grouped by the subsystem or pathway that their identifiers have in BiGG, VMH, KEGG or MetaCyc, so a group may be only a fragment of its pathway.

reaction | equation | compartment | EC | gene rule | PMID
rxn00006_c0: hydrogen-peroxide:hydrogen-peroxide oxidoreductase | 2 H2O2 -> 2 H2O + O2 | cytosol | 1.11.1.21, 1.11.1.6 | (Annotated_BL225C.CDS.13366 or Annotated_BL225C.CDS.10912 or smc00819) or ((smc00819)) | -
rxn00328_c0: 4-Hydroxy-2-oxoglutarate glyoxylate-lyase | 4-Hydroxy-2-oxoglutarate <-> Glyoxalate + Pyruvate | cytosol | 4.1.3.16, 4.1.3.42 | (smc02043 or smc03153) or ((smc02043 or smc03153)) | -
rxn00010_c0: Glyoxylate carboxy-lyase (dimerizing) | H+ + 2 Glyoxalate -> CO2 + Tartronate semialdehyde | cytosol | 4.1.1.47 | Annotated_BL225C.CDS.13546 | -
rxn01015_c0: Hydroxypyruvate ketol-isomerase | Hydroxypyruvate <-> Tartronate semialdehyde | cytosol | 5.3.1.22 | Annotated_BL225C.CDS.13558 or Annotated_BL225C.CDS.13547 | -
rxn01280_c0: Glycerate NAD oxidoreductase | NAD + Glycerate <-> NADH + H+ + Tartronate semialdehyde | cytosol | 1.1.1.60 | (smc00133 or smc00274 or Annotated_BL225C.CDS.13559 or Annotated_BL225C.CDS.13548) or ((smc00133 or smc00274)) | -
rxn01281_c0: Glycerate NADP oxidoreductase | NADP + Glycerate <-> NADPH + H+ + Tartronate semialdehyde | cytosol | 1.1.1.60 | (smc00133 or smc00274 or Annotated_BL225C.CDS.13559 or Annotated_BL225C.CDS.13548) or ((smc00133 or smc00274)) | -
rxn00324_c0: Glycolate:NADP+ oxidoreductase | NADP + Glycolate <-> NADPH + H+ + Glyoxalate | cytosol | 1.1.1.26, 1.1.1.79 | (smc02849 and (smc00340 or smc02849 or smc01943 or Annotated_BL225C.CDS.12864)) or ((smc02849 and (smc00340 or smc02849 or smc01943))) | -
rxn00336_c0: Isocitrate glyoxylate-lyase | Isocitrate <-> Glyoxalate + Succinate | cytosol | 4.1.3.1 | smc00768 or (smc00768) | -
rxn00512_c0: Glycolate:NAD+ oxidoreductase | NAD + Glycolate <-> NADH + H+ + Glyoxalate | cytosol | 1.1.1.26, 1.1.1.29, 1.1.99.14 | (smc02849 and (smc00340 or smc02849 or smc01943 or Annotated_BL225C.CDS.12864)) or ((smc02849 and (smc00340 or smc02849 or smc01943))) | -
rxn00691_c0: 10-Formyltetrahydrofolate amidohydrolase | H2O + 10-Formyltetrahydrofolate -> Tetrahydrofolate + H+ + Formate | cytosol | 3.5.1.10 | (smc03205 or smc04154) or ((smc03205 or smc04154) or (Annotated_BL225C.CDS.11399)) | -
rxn00371: Formate:NAD+ oxidoreductase | NAD + Formate -> NADH + CO2 | cytosol | 1.17.1.9, 1.2.1.2 | ((smc02524 and smc02525 and smc04444 and smc03085 and smc03086) or (Annotated_BL225C.CDS.10927 and Annotated_BL225C.CDS.10928 and Annotated_BL225C.CDS.10929 and Annotated_BL225C.CDS.10930)) or (((smc02524 and smc02525 and smc04444 and smc03085 and smc03086)) or ((Annotated_BL225C.CDS.10926) or (Annotated_BL225C.CDS.7063))) | -
rxn00371_c0: Formate:NAD+ oxidoreductase | NAD + Formate -> NADH + CO2 | cytosol | 1.17.1.9, 1.2.1.2 | ((smc00609 or Annotated_BL225C.CDS.10929 or Annotated_BL225C.CDS.11203 or smc03085) or (((smc02524 and smc02525 and smc04444 and smc03085 and smc03086)) or ((Annotated_BL225C.CDS.10926) or (Annotated_BL225C.CDS.7063)))) or (((smc02524 and smc02525 and smc04444 and smc03085 and smc03086)) or ((Annotated_BL225C.CDS.10926) or (Annotated_BL225C.CDS.7063))) | -
rxn00979_c0: glycolaldehyde:NAD+ oxidoreductase | NAD + H2O + Glycolaldehyde -> NADH + 2 H+ + Glycolate | cytosol | 1.2.1.21 | unknown gene | -
rxn00333_c0: (S)-2-Hydroxy-acid:oxygen 2-oxidoreductase | O2 + Glycolate -> H2O2 + Glyoxalate | cytosol | 1.1.3.15 | (smc00832 and smc00833 and smc00926) or ((smc00832 and smc00833 and smc00926)) | -
rxn00980_c0: 2-Phosphoglycolate phosphohydrolase | H2O + 2-Phosphoglycolate -> H+ + Phosphate + Glycolate | cytosol | 3.1.3.18 | (smc00079 or smc00151) or ((smc00079 or smc00151)) | -
rxn01453_c0: 3 Hydroxybutanoyl CoA NADP oxidoreductase | NADP + (R)-3-Hydroxybutanoyl-CoA <-> NADPH + H+ + Acetoacetyl-CoA | cytosol | 1.1.1.36 | smc03878 or (smc03878) | -
rxn01847_c0: meso-Tartaric acid:NAD+ oxidoreductase | NAD + meso-Tartrate <-> NADH + H+ + Oxaloglycolate | cytosol | 1.1.1.93 | Annotated_BL225C.CDS.10619 and Annotated_BL225C.CDS.10619 | -
rxn04143_c0: tartrate dehydrogenase | NAD + Tartrate <-> NADH + H+ + Oxaloglycolate | cytosol | 1.1.1.93 | Annotated_BL225C.CDS.10619 and Annotated_BL225C.CDS.10619 | -
rxn02168_c0: (3R)-3-Hydroxybutanoyl-CoA hydro-lyase | (R)-3-Hydroxybutanoyl-CoA <-> H2O + Crotonyl-CoA | cytosol | 4.2.1.55 | (Annotated_BL225C.CDS.11785 or smc04398) or ((smc04398)) | -